Peptidoglycan biosynthesis in Ligilactobacillus hayakitensis DSM 18933 = JCM 14209
Subsystem of Lactobacillus hayakitensis DSM 18933 = JCM 14209 (Tjmoutinho/Lactobacillus), a genome-scale metabolic model of Ligilactobacillus hayakitensis DSM 18933 = JCM 14209. It holds 7 reactions and 4 genes.
The model file names no subsystems; reactions are grouped by the subsystem or pathway that their identifiers have in BiGG, VMH, KEGG or MetaCyc, so a group may be only a fragment of its pathway.

1. UDP-N-acetylmuramoyl-L-alanyl-D-glutamate:L-lysine gamma-ligase (ADP-forming), EC 6.3.2.7
   ATP + L-Lysine + UDP-N-acetylmuramoyl-L-alanyl-D-glutamate ⇌ ADP + Phosphate + H+ + UDP-N-acetylmuramoyl-L-alanyl-D-glutamyl-L-lysine  (cytosol)
   Genes: 1423755_._3_._peg_._841

2. Undecaprenyl-diphosphate phosphohydrolase, EC 3.6.1.27
   H2O + Bactoprenyl diphosphate → Phosphate + 2 H+ + Undecaprenylphosphate  (cytosol)

3. UDPMurAc(oyl-L-Ala-D-gamma-Glu-L-Lys-D-Ala-D-Ala):undecaprenyl-phosphate phospho-N-acetylmuramoyl-pentapeptide-transferase, EC 2.7.8.13
   Undecaprenylphosphate + UDPMurAc(oyl-L-Ala-D-gamma-Glu-L-Lys-D-Ala-D-Ala) ⇌ UMP + MurAc(oyl-L-Ala-D-gamma-Glu-L-Lys-D-Ala-D-Ala)-diphospho- undecaprenol  (cytosol)
   Genes: 1423755_._3_._peg_._929

4. UDP-N-acetylmuramoyl-L-alanyl-gamma-D-glutamyl-meso-2,6-diaminopimeloyl-D-alanyl-D-alanine:undecaprenyl-phosphate phospho-N-acetylmuramoyl-pentapeptide-transferase, EC 2.7.8.13
   Undecaprenylphosphate + UDP-N-acetylmuramoyl-L-alanyl-D-glutamyl-6-carboxy-L-lysyl-D-alanyl- D-alanine ⇌ UMP + Undecaprenyl-diphospho-N-acetylmuramoyl-L-alanyl-D-glutamyl-meso-2-6-diaminopimeloyl-D-alanyl-D-alanine  (cytosol)
   Genes: 1423755_._3_._peg_._929

5. UDP-N-acetyl-D-glucosamine:undecaprenyl-diphospho-N-acetylmuramoyl-L-alanyl-gamma-D-glutamyl-meso-2,6-diaminopimeloyl-D-alanyl-D-alanine 4-beta-N-acetylglucosaminlytransferase, EC 2.4.1.227
   UDP-N-acetylglucosamine + Undecaprenyl-diphospho-N-acetylmuramoyl-L-alanyl-D-glutamyl-meso-2-6-diaminopimeloyl-D-alanyl-D-alanine ⇌ UDP + Undecaprenyl-diphospho-N-acetylmuramoyl--N-acetylglucosamine-L-ala-D-glu-meso-2-6-diaminopimeloyl-D-ala-D-ala  (cytosol)
   Genes: 1423755_._3_._peg_._927

6. UDP-N-acetyl-D-glucosamine:N-acetyl-alpha-D-muramyl(oyl-L-Ala-gamma-D-Glu-L-Lys-D-Ala-D-Ala)-diphosphoundecaprenol 4-beta-N-acetylglucosaminlytransferase, EC 2.4.1.227
   UDP-N-acetylglucosamine + MurAc(oyl-L-Ala-D-gamma-Glu-L-Lys-D-Ala-D-Ala)-diphospho- undecaprenol ⇌ UDP + Undecaprenyl-diphospho-N-acetylmuramoyl-(N-acetylglucosamine)-L-alanyl-gamma-D-glutamyl-L-lysyl-D-alanyl-D-alanine  (cytosol)
   Genes: 1423755_._3_._peg_._927

7. Undecaprenyl-diphospho-N-acetylmuramoyl-(N-acetylglucosamine)-L-alanyl-gamma-D-glutamyl-L-lysyl-D-alanyl-D-alanine:ammonia ligase (ADP-forming), EC 6.3.5.-
   ATP + NH3 + Undecaprenyl-diphospho-N-acetylmuramoyl-(N-acetylglucosamine)-L-alanyl-gamma-D-glutamyl-L-lysyl-D-alanyl-D-alanine → ADP + Phosphate + H+ + Undecaprenyl-diphospho-N-acetylmuramoyl-(N-acetylglucosamine)-L-alanyl-D-isoglutaminyl-L-lysyl-D-alanyl-D-alanine  (cytosol)
   Genes: 1423755_._3_._peg_._641